Phenylalanine metabolism in Saccharomyces cerevisiae S288C
Subsystem of Model Exported from COBRA Toolbox (hongzhonglu/yeast_GEM_multi_omics_analysis), a genome-scale metabolic model of Saccharomyces cerevisiae S288C. It holds 6 reactions and 10 genes.

reaction | equation | compartment | EC | gene rule | PMID
r_0170: aldehyde dehydrogenase (2-phenylethanol, NAD) | H+ + NADH + phenylacetaldehyde → 2-phenylethanol + NAD | cytoplasm | - | ADH4 [YGL256W] or ADH3 [YMR083W] | -
r_0854: phenylpyruvate decarboxylase | H+ + keto-phenylpyruvate → CO2 + phenylacetaldehyde | cytoplasm | - | ARO10 [YDR380W] | -
r_0169: aldehyde dehydrogenase (2-phenylethanol, NAD) | H+ + NADH + phenylacetaldehyde → 2-phenylethanol + NAD | cytoplasm | - | ADH5 [YBR145W] or SFA1 [YDL168W] or ADH1 [YOL086C] | -
r_0171: aldehyde dehydrogenase (2-phenylethanol, NADP) | H+ + NADPH + phenylacetaldehyde → 2-phenylethanol + NADP(+) | cytoplasm | - | ADH7 [YCR105W] or ADH6 [YMR318C] | -
r_0185: aldehyde dehydrogenase (phenylacetaldehyde, NAD) | H2O + NAD + phenylacetaldehyde → 2 H+ + NADH + phenylacetic acid | cytoplasm | - | ALD3 [YMR169C] or ALD2 [YMR170C] | -
r_4568: R06790 | H+ + phenylacetic acid → 4-hydroxyphenyl acetate | cytoplasm | - | - | -

Genes: ADH5, SFA1, ADH1, ADH4, ADH3, ADH7, ADH6, ALD3, ALD2, ARO10